Pathway: Acarbose and validamycin biosynthesis - Saccharolobus islandicus M.16.4
KEGG pathway sid00525
Organism: Saccharolobus islandicus M.16.4 (Prokaryotes > Archaea > Thermoproteota > Saccharolobus)
Genes are placed on KEGG's reference pathway by orthology. The organism may not use every step.
Class: Metabolism > Biosynthesis of other secondary metabolites

## Reactions
D-Glucose 1-phosphate => dTDP-glucose. dTTP + D-Glucose 1-phosphate <=> Diphosphate + dTDP-glucose (R02328, EC 2.7.7.24). Catalysed by glucose-1-phosphate thymidylyltransferase: M164_1771, M164_0635; UDP-N-acetylglucosamine diphosphorylase / glucose-1-phosphate thymidylyltransferase / UDP-N-acetylgalactosamine diphosphorylase / glucosamine-1-phosphate N-acetyltransferase / galactosamine-1-phosphate N-acetyltransferase: M164_1391.
dTDP-glucose => dTDP-4-oxo-6-deoxy-D-glucose. dTDP-glucose <=> dTDP-4-oxo-6-deoxy-D-glucose + H2O (R06513, EC 4.2.1.46). Catalysed by dTDP-glucose 4,6-dehydratase: M164_0634.

## Compounds on the reference map, across all species
D-Glucose 1-phosphate; dTDP-glucose; dTDP-4-amino-4,6-dideoxy-D-glucose; Acarbose; dTDP-4-oxo-6-deoxy-D-glucose; Validamycin A; 2-epi-5-epi-Valiolone; 2-epi-5-epi-Valiolone 7-phosphate; 5-epi-Valiolone 7-phosphate; 5-epi-Valiolone; 2-Keto-5-epi-valiolone; Valienone; Valienone 7-phosphate; Salbostatin; Cetoniacytone A; Validoxylamine A; alpha-D-Sedoheptulopyranose 7-phosphate; Acarbose 7IV-phosphate; 5-epi-Valiolol 7-phosphate; 1-epi-Valienol 7-phosphate; 1,7-Diphospho-1-epi-valienol; NDP-1-epi-valienol 7-phosphate; dTDP-acarviose-7-phosphate; 1-epi-Valienol 1-phosphate; NDP-1-epi-valienol; Salbostatin 6'-phosphate; Validamine 7-phosphate; Validone 7-phosphate; Validoxylamine A 7'-phosphate; 2-Amino-5-epi-valiolone; 2-Aminovalienone; Cetoniacytone B; Validamycin B; Valienol 1-phosphate; GDP-valienol; Valienol 7-phosphate

## Related pathways
Pentose phosphate pathway; Amino sugar and nucleotide sugar metabolism
